hydroxycinnamate sugar acid ester biosynthesis in an organism or community that the file does not name
Subsystem of Fischerella-sp-NIES-3754 (paromita98/RECONSTRUCTION-OF-GENOME-SCALE-METABOLIC-MODEL), a genome-scale metabolic model of an organism or community that the file does not name. It holds 6 reactions.

1. 4-Coumarate:CoA ligase (AMP-forming) (rxn01182_c0), EC 6.2.1.12
   ATP + CoA + 4-Coumarate -> PPi + H+ + AMP + 4-Coumaroyl-CoA  (cytosol)
   KEGG R01616; MetaNetX MNXR94998

2. Caffeate:CoA ligase (AMP-forming) (rxn01427_c0), EC 6.2.1.12
   ATP + CoA + Caffeate -> PPi + H+ + AMP + Caffeoyl-CoA  (cytosol)
   KEGG R01943; MetaNetX MNXR96446

3. Ferulate:CoA ligase (AMP-forming) (rxn01571_c0), EC 6.2.1.12
   ATP + CoA + Ferulate -> PPi + H+ + AMP + Feruloyl-CoA  (cytosol)
   KEGG R02194; MetaNetX MNXR99582

4. Sinapate:CoA ligase (AMP-forming) (rxn01590_c0), EC 6.2.1.12
   ATP + CoA + Sinapate -> PPi + H+ + AMP + Sinapoyl-CoA  (cytosol)
   KEGG R02221; MetaNetX MNXR107386

5. trans-Cinnamate:CoA ligase (AMP-forming) (rxn01613_c0), EC 6.2.1.12
   ATP + CoA + (E)-Cinnamate -> PPi + H+ + AMP + Cinnamoyl-CoA  (cytosol)
   KEGG R02255; MetaNetX MNXR107411

6. 4-coumarate:CoA ligase (AMP-forming) (rxn04437_c0), EC 6.2.1.12
   ATP + CoA + 5-Hydroxyferulate -> PPi + AMP + 5-Hydroxyferuloyl-CoA  (cytosol)
   KEGG R06583; MetaNetX MNXR110369